Porphyrin and chlorophyll metabolism in Bacteroides thetaiotaomicron
Subsystem of KBase model GCF_001314975.1, a genome-scale metabolic model of Bacteroides thetaiotaomicron. It holds 19 reactions and 3 genes.
The model file names no subsystems; reactions are grouped by the subsystem or pathway that their identifiers have in BiGG, VMH, KEGG or MetaCyc, so a group may be only a fragment of its pathway.

reaction | equation | compartment | EC | gene rule | PMID
ATP:cob(I)yrinic acid-a,c-diamide Cobeta-adenosyltransferase | ATP + H+ + Cob(I)yrinate diamide ⇌ Triphosphate + Adenosyl cobyrinate diamide | cytosol | 2.5.1.17 | Btheta7330_RS19570 | -
ATP:cobinamide Cobeta-adenosyltransferase | ATP + H+ + Cobinamide ⇌ Triphosphate + Adenosyl cobinamide | cytosol | 2.5.1.17 | Btheta7330_RS19570 | -
Adenosyl cobinamide kinase | ATP + Adenosyl cobinamide → ADP + H+ + Adenosyl cobinamide phosphate | cytosol | 2.7.1.156 | - | -
Adenosyl cobinamide phosphate guanyltransferase | GTP + Adenosyl cobinamide phosphate → PPi + H+ + Adenosylcobinamide-GDP | cytosol | 2.7.7.62 | - | -
Adenosylcobalamin 5'-phosphate synthase | alpha-Ribazole + Adenosylcobinamide-GDP → H+ + GMP + Calomide | cytosol | 2.7.8.26 | - | -
L-Glutamate:tRNA(Glu) ligase (AMP-forming) | ATP + L-Glutamate + tRNA-Glu → PPi + AMP + H+ + L-Glutamyl-tRNA-Glu | cytosol | 6.1.1.17, 6.1.1.24 | Btheta7330_RS01595 | -
Fe(II):oxygen oxidoreductase | O2 + 4 H+ + 4 Fe2+ ⇌ 2 H2O + 4 fe3 | cytosol | 1.16.3.1 | Btheta7330_RS15905 | -
Nicotinate-nucleotide:dimethylbenzimidazole phospho-D-ribosyltransferase | Nicotinate ribonucleotide + Dimethylbenzimidazole → H+ + Niacin + alpha-Ribazole 5'-phosphate | cytosol | 2.4.2.21 | - | -
alpha-ribazole 5-phosphate phosphatase | H2O + alpha-Ribazole 5'-phosphate → Phosphate + alpha-Ribazole | cytosol | 3.1.3.73 | - | -
5-aminolevulinate hydro-lyase (adding 5-aminolevulinate and cyclizing; porphobilinogen-forming) | 2 5-Aminolevulinate → 2 H2O + H+ + Porphobilinogen | cytosol | 4.2.1.24 | - | -
porphobilinogen:(4-[2-carboxyethyl]-3-[carboxymethyl]pyrrol-2-yl)methyltransferase (hydrolysing) | H2O + 4 Porphobilinogen → 4 NH3 + Hydroxymethylbilane | cytosol | 2.5.1.61, 4.3.1.8 | - | -
Hydroxymethylbilane hydro-lyase(cyclizing) | Hydroxymethylbilane → H2O + UroporphyrinogenIII | cytosol | 4.2.1.75 | - | -
Uroporphyrinogen-III carboxy-lyase | 4 H+ + UroporphyrinogenIII → 4 CO2 + CoproporphyrinogenIII | cytosol | 4.1.1.37 | - | -
Coproporphyrinogen:oxygen oxidoreductase(decarboxylating) | O2 + 2 H+ + CoproporphyrinogenIII → 2 H2O + 2 CO2 + ProtoporphyrinogenIX | cytosol | 1.3.3.3 | - | -
Protoporphyrinogen-IX:oxygen oxidoreductase | 3 O2 + 2 ProtoporphyrinogenIX → 6 H2O + 2 Protoporphyrin | cytosol | 1.3.3.4 | - | -
protoheme ferro-lyase (protoporphyrin-forming) | Protoporphyrin + Fe2+ → Heme + 2 H+ | cytosol | 4.99.1.1 | - | -
S-Adenosyl-L-methionine:uroporphyrin-III C-methyltransferase | 2 S-Adenosyl-L-methionine + UroporphyrinogenIII → 2 S-Adenosyl-homocysteine + H+ + Precorrin 2 | cytosol | 2.1.1.107 | - | -
S-Adenosyl-L-methionine:uroporphyrin-III C-methyltransferase | NAD + Precorrin 2 → NADH + 2 H+ + Sirohydrochlorin | cytosol | 1.3.1.76 | - | -
S-Adenosyl-L-methionine:uroporphyrin-III C-methyltransferase | Sirohydrochlorin + Fe2+ → 2 H+ + Siroheme | cytosol | 4.99.1.4 | - | -

Genes: Btheta7330_RS19570, Btheta7330_RS01595, Btheta7330_RS15905